Xenobiotic tolerance in an organism or community that the file does not name
Subsystem of SRR9220585.asm1 (Gibbons-Lab/2021_microbiome_course_data), a genome-scale metabolic model of an organism or community that the file does not name. It holds 11 reactions and 7 genes.
The model file names no subsystems; reactions are grouped by the subsystem or pathway that their identifiers have in BiGG, VMH, KEGG or MetaCyc, so a group may be only a fragment of its pathway.

- H+ + 2 NADPH + 2 4 6 Trinitrotoluene => 4 Hydroxylamino 2 6 dinitrotoluene + H2O + 2 NADP+ in the cytosol. TNT nitroreductase 4 Hydroxylamino 2 6 dinitrotoluene, encoded by k141_10_39 or k141_1741_53 or k141_456_12.
- 4 Hydroxylamino 2 6 dinitrotoluene + 2 4 6 trinitrotoluene Meisenheimer dihydride complex => N N bis 3 5 dinitrotolyl amine + H2O + Nitrite in the cytosol. 2 4 6 dinitrotoluene meisenheimer dihydrideTNT derived hydroxylamines condensation, spontaneous (no gene).
- N N bis 3 5 dinitrotolyl amine [cytosol] + H+ [periplasm] => N N bis 3 5 dinitrotolyl amine [extracellular space] + H+ [cytosol]. N N bis 3 5 dinitrotolyl  amine extrusion pump, encoded by k141_441_131 and k141_441_133 and k141_637_6.
- H+ + 2 NADH + 2 4 6 Trinitrotoluene => 4 Hydroxylamino 2 6 dinitrotoluene + H2O + 2 NAD+ in the cytosol. TNT nitroreductase 4 Hydroxylamino 2 6 dinitrotoluene, encoded by k141_10_39 or k141_1230_5.
- H+ + 2 NADPH + 2 4 6 Trinitrotoluene => 2 Hydroxylamino 4 6 dinitrotoluene + H2O + 2 NADP+ in the cytosol. TNT nitroreductase 2 Hydroxylamino 4 6 dinitrotoluene, encoded by k141_10_39 or k141_456_12.
- 2 Hydroxylamino 4 6 dinitrotoluene + 2 4 6 trinitrotoluene Meisenheimer dihydride complex => N 2 methyl 3 5 dinitrophenyl 4 methyl 3 5 dinitroaniline + H2O + Nitrite in the cytosol. 2 4 6 dinitrotoluene meisenheimer dihydrideTNT derived hydroxylamines condensation, spontaneous (no gene).
- N 2 methyl 3 5 dinitrophenyl 4 methyl 3 5 dinitroaniline [cytosol] + H+ [periplasm] => N 2 methyl 3 5 dinitrophenyl 4 methyl 3 5 dinitroaniline [extracellular space] + H+ [cytosol]. N  2 methyl 3 5 dinitrophenyl  4 methyl 3 5 dinitroaniline extrusion pump, encoded by k141_441_131 and k141_441_133 and k141_637_6.
- H+ + 2 NADH + 2 4 6 Trinitrotoluene => 2 Hydroxylamino 4 6 dinitrotoluene + H2O + 2 NAD+ in the cytosol. TNT nitroreductase 2 Hydroxylamino 4 6 dinitrotoluene, encoded by k141_10_39.
- H+ + NADPH + 2 2 4 6 Trinitrotoluene => NADP+ + 2 2 4 6 Trinitrotoluene Meisenheimer monohydride complex in the cytosol. TNT nitroreductase Meisenheimer monohydride complex forming, encoded by k141_10_39.
- H+ + NADPH + 2 2 4 6 Trinitrotoluene Meisenheimer monohydride complex => NADP+ + 2 2 4 6 trinitrotoluene Meisenheimer dihydride complex in the cytosol. TNT nitroreductase Meisenheimer dihydride complex forming, encoded by k141_10_39.
- H+ [periplasm] + 2 4 6 Trinitrotoluene [cytosol] => H+ [cytosol] + 2 4 6 Trinitrotoluene [extracellular space]. 2 4 6 trinitrotoluene extrusion pump, encoded by k141_441_131 and k141_441_133 and k141_637_6.

Genes: k141_441_131, k141_441_133, k141_637_6, k141_10_39, k141_1741_53, k141_456_12, k141_1230_5